Pathway: C5-Branched dibasic acid metabolism - Aureimonas sp. AU20
KEGG pathway aua00660
Organism: Aureimonas sp. AU20 (Prokaryotes > Bacteria > Alphaproteobacteria > Aureimonas)
Projected from a reference pathway through KEGG orthologs, so not all of it need apply to this organism.
Class: Metabolism > Carbohydrate metabolism

Isoleucine biosynthesis, pyruvate => 2-oxobutanoate (module M00535, partly present):
(1) Pyruvate => (R)-2-Methylmalate. Reaction R07399. No gene is listed for this step.
(2) (R)-2-Methylmalate <=> 2-Methylmaleate. (R)-2-Methylmalate <=> 2-Methylmaleate + H2O (R03896, EC 4.2.1.35). Catalysed by 3-isopropylmalate/(R)-2-methylmalate dehydratase large subunit: M673_01450; 3-isopropylmalate/(R)-2-methylmalate dehydratase small subunit: M673_02550.
(3) 2-Methylmaleate <=> D-erythro-3-Methylmalate. 2-Methylmaleate + H2O <=> D-erythro-3-Methylmalate (R03898, EC 4.2.1.35). Catalysed by 3-isopropylmalate/(R)-2-methylmalate dehydratase large subunit: M673_01450; 3-isopropylmalate/(R)-2-methylmalate dehydratase small subunit: M673_02550.
(4) D-erythro-3-Methylmalate <=> 2-Oxobutanoate. 2-Oxobutanoate + CO2 + NADH + H+ <=> D-erythro-3-Methylmalate + NAD+ (R00994, EC 1.1.1.85). Catalysed by 3-isopropylmalate dehydrogenase: M673_02535.

Further reactions:
  Pyruvate => (S)-2-Acetolactate. (S)-2-Acetolactate + CO2 <=> 2 Pyruvate (R00226, EC 2.2.1.6). Catalysed by acetolactate synthase I/II/III large subunit: M673_14260; acetolactate synthase I/III small subunit: M673_14255.
  Itaconate <=> Itaconyl-CoA. ATP + Itaconate + CoA <=> ADP + Orthophosphate + Itaconyl-CoA (R02404, EC 6.2.1.5). Catalysed by succinyl-CoA synthetase alpha subunit: M673_02450; succinyl-CoA synthetase beta subunit: sucC (M673_02445).
  Itaconyl-CoA <=> Itaconate. Succinyl-CoA + Itaconate <=> Succinate + Itaconyl-CoA (R02407, EC 2.8.3.-). Catalysed by itaconate CoA-transferase: M673_04145.
  (S)-2-Methylmalate <=> (3S)-Citramalyl-CoA. Succinyl-CoA + (S)-2-Methylmalate <=> Succinate + (3S)-Citramalyl-CoA (R03154, EC 2.8.3.22). Catalysed by itaconate CoA-transferase: M673_04145.
